One subsystem of Generated from BioCyc Pathway/Genome Database (SystemsBioinformatics/pub-data), a genome-scale metabolic model of an organism or community that the file does not name: 3 reactions and 2 genes.
The model file names no subsystems; reactions are grouped by the subsystem or pathway that their identifiers have in BiGG, VMH, KEGG or MetaCyc, so a group may be only a fragment of its pathway.

reaction | equation | compartment | EC | gene rule | PMID
ATP:nucleoside-diphosphate phosphatransferase | dCDP + ATP -> dCTP + ADP | CCO-CYTOSOL | 2.7.4.6 | BP2202 | -
ATP:dTMP phosphotransferase | ATP + dTMP -> ADP + dTDP | CCO-CYTOSOL | 2.7.4.9, 2.7.4.12, 2.7.4.13 | BP1847 | -
ATP:nucleoside-diphosphate phosphatransferase | dTDP + ATP -> dTTP + ADP | CCO-CYTOSOL | 2.7.4.6 | BP2202 | -

Subsystem: PWY-7197, PWY-7184